Reactions with no subsystem in Dorea formicigenerans (part 3 of 3)
Subsystem of Dorea_formicigenerans (ChildrenGutMicrobialGEMs), a genome-scale metabolic model of Dorea formicigenerans. It holds 493 reactions.

316. GTP 7,8-8,9-dihydrolase (rxn00299), EC 3.5.4.16
   H2O + GTP -> H+ + Formate + 7,8-Dihydroneopterin 3'-triphosphate  (cyrosol)

317. formate transport in via proton symport (rxn05559)
   H+ [extracellular] + Formate [extracellular] <-> H+ [cyrosol] + Formate [cyrosol]

318. 6-methyl-heptanoyl-ACP:malonyl-[acyl-carrier-protein] C-acyltransferase (decarboxylating) (rxn05417), EC 2.3.1.0
   H+ + Malonyl-acyl-carrierprotein- + 6-methyl-heptanoyl-ACP -> CO2 + ACP + 8-methyl-3-oxo-nonanoyl-ACP  (cyrosol)

319. 8-methyl-3-oxo-nonanoyl-ACP:NADP+ oxidoreductase (rxn05418), EC 1.1.1.0
   H+ + NADPH + 8-methyl-3-oxo-nonanoyl-ACP <-> NADP + 8-methyl-3-hydroxy-nonanoyl-ACP  (cyrosol)

320. succinate dehyrdogenase (rxn10126)
   Ubiquinone-8 + FADH2 -> FAD + Ubiquinol-8  (cyrosol)

321. Xanthine ion-coupled transport (rxn05202), EC 2.A.40.-.-
   H+ [extracellular] + XAN [extracellular] <-> H+ [cyrosol] + XAN [cyrosol]

322. Dipeptide transport via ABC system (gly-asp) (rxn05537), EC 3.6.3.23
   ATP [cyrosol] + H2O [cyrosol] + gly-asp-L [extracellular] -> H+ [cyrosol] + ADP [cyrosol] + Phosphate [cyrosol] + gly-asp-L [cyrosol]

323. hexanesulfonate transport via ABC system (rxn05585)
   ATP [cyrosol] + H2O [cyrosol] + hexanesulfonate [extracellular] -> H+ [cyrosol] + ADP [cyrosol] + Phosphate [cyrosol] + hexanesulfonate [cyrosol]

324. 8-methyl-nonanoyl-ACP:malonyl-[acyl-carrier-protein] C-acyltransferase (decarboxylating) (rxn05421), EC 2.3.1.0
   H+ + Malonyl-acyl-carrierprotein- + 8-methyl-nonanoyl-ACP -> CO2 + ACP + 10-methyl-3-oxo-undecanoyl-ACP  (cyrosol)

325. 10-methyl-3-oxo-undecanoyl-ACP:NADP+ oxidoreductase (rxn05422), EC 1.1.1.0
   H+ + NADPH + 10-methyl-3-oxo-undecanoyl-ACP <-> NADP + 10-methyl-3-hydroxy-undecanoyl-ACP  (cyrosol)

326. cytochrome oxidase bo3 (ubiquinol-8: 2.5 protons) (rxn10113)
   2.5 H+ [cyrosol] + 0.5 O2 [cyrosol] + Ubiquinol-8 [cyrosol] -> H2O [cyrosol] + 2.5 H+ [extracellular] + Ubiquinone-8 [cyrosol]

327. 2-Acetolactate methylmutase (rxn02187), EC 1.1.1.86
   ALCTT <-> 2-Oxo-3-hydroxyisovalerate  (cyrosol)

328. Dipeptide transport via ABC system (ala-his) (rxn05543), EC 3.6.3.23
   ATP [cyrosol] + H2O [cyrosol] + Ala-His [extracellular] -> H+ [cyrosol] + ADP [cyrosol] + Phosphate [cyrosol] + Ala-His [cyrosol]

329. NMN permease (rxn10181)
   Nicotinamide ribonucleotide [extracellular] <-> Nicotinamide ribonucleotide [cyrosol]

330. Gly-Leu ABC transporters (rxn12849), EC 3.A.1.5.-
   ATP [cyrosol] + H2O [cyrosol] + Gly-Leu [extracellular] -> ADP [cyrosol] + Phosphate [cyrosol] + Gly-Leu [cyrosol]

331. Na+:proline symport (rxn05221)
   Na+ [extracellular] + L-Proline [extracellular] <-> Na+ [cyrosol] + L-Proline [cyrosol]

332. Dipeptide transport via ABC system (ala-asp) (rxn05533), EC 3.6.3.23
   ATP [cyrosol] + H2O [cyrosol] + ala-L-asp-L [extracellular] -> H+ [cyrosol] + ADP [cyrosol] + Phosphate [cyrosol] + ala-L-asp-L [cyrosol]

333. FACOAL160(ISO) (rxn05250), EC 6.2.1.3
   H+ + ATP + CoA + fa6 -> PPi + AMP + fa6coa  (cyrosol)

334. chromate transport out via proton antiport (rxn05526), EC 2.A.51.-.-
   H+ [extracellular] + chromate [cyrosol] <-> H+ [cyrosol] + chromate [extracellular]

335. maltohexaose transport via ABC system (rxn10174)
   ATP [cyrosol] + H2O [cyrosol] + Maltohexaose [extracellular] -> H+ [cyrosol] + ADP [cyrosol] + Phosphate [cyrosol] + Maltohexaose [cyrosol]

336. Maltodextrin glucosidase (maltohexaose) (rxn08935)
   H2O + Maltohexaose <-> D-Glucose + Maltopentaose  (cyrosol)

337. Lactose galactohydrolase (rxn00816), EC 3.2.1.108
   H2O + LACT <-> D-Glucose + Galactose  (cyrosol)

338. Maltodextrin glucosidase (maltopentaose) (rxn08934)
   H2O + Maltopentaose <-> D-Glucose + Maltotetraose  (cyrosol)

339. Maltodextrin glucosidase (maltotriose) (rxn05746), EC 2.4.1.8, 3.2.1.20
   H2O + Amylotriose <-> D-Glucose + Maltose  (cyrosol)

340. Amylomaltase (maltotriose) (rxn08126), EC 2.4.1.25
   Maltose + Amylotriose <-> D-Glucose + Maltotetraose  (cyrosol)

341. Amylomaltase (maltohexaose) (rxn08129), EC 2.4.1.25
   Maltose + Maltohexaose <-> D-Glucose + Maltoheptaose  (cyrosol)

342. Amylomaltase (maltotetraose) (rxn08127), EC 2.4.1.25
   Maltotetraose + Maltose <-> D-Glucose + Maltopentaose  (cyrosol)

343. Maltodextrin glucosidase (maltoheptaose) (rxn08936)
   H2O + Maltoheptaose <-> D-Glucose + Maltohexaose  (cyrosol)

344. Amylomaltase (maltopentaose) (rxn08128), EC 2.4.1.25
   Maltopentaose + Maltose <-> D-Glucose + Maltohexaose  (cyrosol)

345. Maltodextrin glucosidase (maltotetraose) (rxn08933)
   H2O + Maltotetraose <-> D-Glucose + Amylotriose  (cyrosol)

346. 2,5-Dihydro-5-oxofuran-2-acetate lyase (decyclizing) (rxn02782), EC 5.5.1.1
   Muconolactone <-> H+ + cis,cis-Muconate  (cyrosol)

347. Dihydrolipoamide:NAD+ oxidoreductase (rxn01241), EC 1.8.1.4
   NAD + Dihydrolipoamide <-> H+ + NADH + Lipoamide  (cyrosol)

348. hydrogen peroxide reductase (thioredoxin) (rxn09296), EC 1.11.1.-
   trdrd + H2O2 -> 2 H2O + trdox  (cyrosol)

349. D-xylose transport in via proton symport (rxn05671)
   H+ [extracellular] + Xylose [extracellular] <-> H+ [cyrosol] + Xylose [cyrosol]

350. Taurine-ABC transport (rxn05172), EC 3.6.3.36
   ATP [cyrosol] + H2O [cyrosol] + Taurine [extracellular] -> H+ [cyrosol] + ADP [cyrosol] + Phosphate [cyrosol] + Taurine [cyrosol]

351. Dipeptide transport via ABC system (ala-gln) (rxn05540), EC 3.6.3.23
   ATP [cyrosol] + H2O [cyrosol] + Ala-Gln [extracellular] -> H+ [cyrosol] + ADP [cyrosol] + Phosphate [cyrosol] + Ala-Gln [cyrosol]

352. L-Isoleucine-ABC transport (rxn05179), EC 3.6.3.22
   ATP [cyrosol] + H2O [cyrosol] + L-Isoleucine [extracellular] -> H+ [cyrosol] + ADP [cyrosol] + Phosphate [cyrosol] + L-Isoleucine [cyrosol]

353. Branched chain amino acid:H+ symporter (Isoleucine) (rxn05244)
   H+ [extracellular] + L-Isoleucine [extracellular] <-> H+ [cyrosol] + L-Isoleucine [cyrosol]

354. PIt8 (rxn05313), EC 2.A.58.-.-
   3 Na+ [extracellular] + Phosphate [extracellular] <-> Phosphate [cyrosol] + 3 Na+ [cyrosol]

355. D-Glucose-ABC transport (rxn05147), EC 7.5.2.-
   ATP [cyrosol] + H2O [cyrosol] + D-Glucose [extracellular] -> H+ [cyrosol] + ADP [cyrosol] + Phosphate [cyrosol] + D-Glucose [cyrosol]

356. FACOAL170(ISO) (rxn05252), EC 6.2.1.3
   H+ + ATP + CoA + fa11 -> PPi + AMP + fa11coa  (cyrosol)

357. L-Arabinose-ABC transport (rxn05173)
   ATP [cyrosol] + H2O [cyrosol] + L-Arabinose [extracellular] -> H+ [cyrosol] + ADP [cyrosol] + Phosphate [cyrosol] + L-Arabinose [cyrosol]

358. L-Glutamine-ABC transport (rxn05155), EC 3.6.3.21
   ATP [cyrosol] + H2O [cyrosol] + L-Glutamine [extracellular] -> H+ [cyrosol] + ADP [cyrosol] + Phosphate [cyrosol] + L-Glutamine [cyrosol]

359. ADPribose ribophosphohydrolase (rxn00775), EC 3.6.1.-
   H2O + ADPribose -> ribose-5-phosphate + AMP  (cyrosol)

360. Isomaltose 6-alpha-D-glucanohydrolase (rxn01259), EC 3.2.1.10
   H2O + Brachiose -> 2 D-Glucose  (cyrosol)

361. L-Leucine-ABC transport (rxn05161), EC 3.6.3.22
   ATP [cyrosol] + H2O [cyrosol] + L-Leucine [extracellular] -> H+ [cyrosol] + ADP [cyrosol] + Phosphate [cyrosol] + L-Leucine [cyrosol]

362. Hypoxanthine ion-coupled transport (rxn05201)
   H+ [extracellular] + HYXN [extracellular] <-> H+ [cyrosol] + HYXN [cyrosol]

363. ATP synthase (four protons for one ATP) (rxn10042), EC 3.6.3.14
   ADP [cyrosol] + Phosphate [cyrosol] + 4 H+ [extracellular] <-> 3 H+ [cyrosol] + ATP [cyrosol] + H2O [cyrosol]

364. arsenobetaine transport in via proton symport (rxn05505)
   H+ [extracellular] + ARSENOBETAINE [extracellular] <-> H+ [cyrosol] + ARSENOBETAINE [cyrosol]

365. ATP:Sedoheptulose 7-phosphate 1-phosphotransferase (rxn01343), EC 2.7.1.11
   ATP + Sedoheptulose7-phosphate <-> ADP + Sedoheptulose 1,7-bisphosphate  (cyrosol)

366. iron (II) transport via ABC system (rxn05555)
   ATP [cyrosol] + H2O [cyrosol] + Fe2+ [extracellular] -> H+ [cyrosol] + ADP [cyrosol] + Phosphate [cyrosol] + Fe2+ [cyrosol]

367. 4-methyl-pentanoyl-ACP:malonyl-[acyl-carrier-protein] C-acyltransferase (decarboxylating) (rxn05413), EC 2.3.1.0
   H+ + Malonyl-acyl-carrierprotein- + 4-methyl-pentanoyl-ACP -> CO2 + ACP + 6-methyl-3-oxo-heptanoyl-ACP  (cyrosol)

368. 6-methyl-3-oxo-heptanoyl-ACP:NADP+ oxidoreductase (rxn05414), EC 1.1.1.0
   H+ + NADPH + 6-methyl-3-oxo-heptanoyl-ACP <-> NADP + 6-methyl-3-hydroxy-heptanoyl-ACP  (cyrosol)

369. Cystathionine L-homocysteine-lyase (deaminating) (rxn00950), EC 4.4.1.8
   H2O + Cystathionine -> Homocysteine + Pyruvate + NH3  (cyrosol)

370. FACOAL140(ISO) (rxn05247), EC 6.2.1.3
   H+ + ATP + CoA + fa1 -> PPi + AMP + fa1coa  (cyrosol)

371. Isethionate transport via ABC system (rxn05594)
   ATP [cyrosol] + H2O [cyrosol] + Isethionate [extracellular] -> H+ [cyrosol] + ADP [cyrosol] + Phosphate [cyrosol] + Isethionate [cyrosol]

372. chlorideion transport out via diffusion (rxn10473)
   Cl- [extracellular] <-> Cl- [cyrosol]

373. Biotin ABC transporter (rxn05223)
   ATP [cyrosol] + H2O [cyrosol] + BIOT [extracellular] -> H+ [cyrosol] + ADP [cyrosol] + Phosphate [cyrosol] + BIOT [cyrosol]

374. NADH dehydrogenase (ubiquinone-8 ) (rxn08975), EC 1.6.5.3
   H+ + NADH + Ubiquinone-8 -> NAD + Ubiquinol-8  (cyrosol)

375. Dipeptide transport via ABC system (gly-glu) (rxn05534)
   ATP [cyrosol] + H2O [cyrosol] + gly-glu-L [extracellular] -> H+ [cyrosol] + ADP [cyrosol] + Phosphate [cyrosol] + gly-glu-L [cyrosol]

376. MECDPDH (rxn05293)
   H+ + 2-C-methyl-D-erythritol2-4-cyclodiphosphate + NADH -> H2O + NAD + 1-Hydroxy-2-methyl-2-butenyl 4-diphosphate  (cyrosol)

377. guanylate kinase (GMP:dATP) (rxn09562), EC 2.7.4.8
   dATP + GMP <-> GDP + dADP  (cyrosol)

378. FACOAL150(anteiso) (rxn05248), EC 6.2.1.3
   H+ + ATP + CoA + fa4 -> PPi + AMP + fa4coa  (cyrosol)

379. 12-methyl-tridecanoyl-ACP:malonyl-[acyl-carrier-protein] C-acyltransferase (decarboxylating) (rxn05429), EC 2.3.1.0
   H+ + Malonyl-acyl-carrierprotein- + 12-methyl-tridecanoyl-ACP -> CO2 + ACP + 14-methyl-3-oxo-pentadecanoyl-ACP  (cyrosol)

380. 14-methyl-3-oxo-pentadecanoyl-ACP:NADP+ oxidoreductase (rxn05430), EC 1.1.1.0
   H+ + NADPH + 14-methyl-3-oxo-pentadecanoyl-ACP <-> NADP + 14-methyl-3-hydroxy-pentadecanoyl-ACP  (cyrosol)

381. adenylate kinase (Inorganic triphosphate) (rxn10052), EC 2.7.4.3
   H+ + AMP + Triphosphate <-> ADP + PPi  (cyrosol)

382. ethanesulfonate transport via ABC system (rxn05552)
   ATP [cyrosol] + H2O [cyrosol] + ethanesulfonate [extracellular] -> H+ [cyrosol] + ADP [cyrosol] + Phosphate [cyrosol] + ethanesulfonate [cyrosol]

383. Dipeptide transport via ABC system (gly-gln) (rxn05547), EC 3.6.3.23
   ATP [cyrosol] + H2O [cyrosol] + Gly-Gln [extracellular] -> H+ [cyrosol] + ADP [cyrosol] + Phosphate [cyrosol] + Gly-Gln [cyrosol]

384. Dipeptide transport via ABC system (gly-asn) (rxn05546), EC 3.A.1.5.-
   ATP [cyrosol] + H2O [cyrosol] + gly-asn-L [extracellular] -> H+ [cyrosol] + ADP [cyrosol] + Phosphate [cyrosol] + gly-asn-L [cyrosol]

385. FACOAL170(anteiso) (rxn05251), EC 6.2.1.3
   H+ + ATP + CoA + fa12 -> fa12coa + PPi + AMP  (cyrosol)

386. cadmium transport out via ABC system (rxn05516), EC 3.6.3.3
   ATP [cyrosol] + H2O [cyrosol] + Cd2+ [cyrosol] -> H+ [cyrosol] + ADP [cyrosol] + Phosphate [cyrosol] + Cd2+ [extracellular]

387. Maltotriose transport via ABC system (rxn05608), EC 3.6.3.18
   ATP [cyrosol] + H2O [cyrosol] + Amylotriose [extracellular] -> H+ [cyrosol] + ADP [cyrosol] + Phosphate [cyrosol] + Amylotriose [cyrosol]

388. cytosine transport in via proton symport (rxn05527)
   H+ [extracellular] + Cytosine [extracellular] <-> H+ [cyrosol] + Cytosine [cyrosol]

389. dihydoorotic acid dehydrogenase (quinone8) (rxn08335), EC 1.3.3.1
   Ubiquinone-8 + S-Dihydroorotate -> Ubiquinol-8 + Orotate  (cyrosol)

390. cysteate transport via ABC system (rxn05599)
   ATP [cyrosol] + H2O [cyrosol] + L-Cysteate [extracellular] -> H+ [cyrosol] + ADP [cyrosol] + Phosphate [cyrosol] + L-Cysteate [cyrosol]

391. Mercury (Hg+2) ABC transporter (rxn10343)
   ATP [cyrosol] + H2O [cyrosol] + Hg2+ [cyrosol] -> H+ [cyrosol] + ADP [cyrosol] + Phosphate [cyrosol] + Hg2+ [extracellular]

392. butanesulfonate transport via ABC system (rxn05512)
   ATP [cyrosol] + H2O [cyrosol] + butanesulfonate [extracellular] -> H+ [cyrosol] + ADP [cyrosol] + Phosphate [cyrosol] + butanesulfonate [cyrosol]

393. Lysophospholipase L2 (2-acylglycerophosphotidate, n-C14:1) (rxn08819), EC 3.1.1.5
   H2O + 2-tetradec-7-enoyl-sn-glycerol 3-phosphate -> H+ + Glycerol-3-phosphate + tetradecenoate  (cyrosol)

394. sulfate transport in via proton symport (rxn05651), EC 2.A.53.-.-
   H+ [extracellular] + Sulfate [extracellular] <-> H+ [cyrosol] + Sulfate [cyrosol]

395. 10-methyl-undecanoyl-ACP:malonyl-[acyl-carrier-protein] C-acyltransferase (decarboxylating) (rxn05425), EC 2.3.1.0
   H+ + Malonyl-acyl-carrierprotein- + 10-methyl-undecanoyl-ACP -> CO2 + ACP + 12-methyl-3-oxo-tridecanoyl-ACP  (cyrosol)

396. 12-methyl-3-oxo-tridecanoyl-ACP:NADP+ oxidoreductase (rxn05426), EC 1.1.1.0
   H+ + NADPH + 12-methyl-3-oxo-tridecanoyl-ACP <-> NADP + 12-methyl-3-hydroxy-tridecanoyl-ACP  (cyrosol)

397. L-lactate reversible transport via proton symport (rxn05602)
   H+ [extracellular] + L-Lactate [extracellular] <-> H+ [cyrosol] + L-Lactate [cyrosol]

398. L-Lactate dehydrogenase (ubiquinone) (rxn08792), EC 1.1.2.3
   Ubiquinone-8 + L-Lactate -> Pyruvate + Ubiquinol-8  (cyrosol)

399. Undecaprenyl-diphospho-N-acetylmuramoyl-(N-acetylglucosamine)- (rxn03406), EC 6.3.1.2
   ATP + NH3 + Undecaprenyl-diphospho-N-acetylmuramoyl-(N-acetylglucosamine)-L-alanyl-D-glutamyl-L-lysyl-D-alanyl-D-alanine -> H+ + ADP + Phosphate + Undecaprenyl-diphospho-N-acetylmuramoyl-(N-acetylglucosamine)-L-alanyl-D-glutaminyl-L-lysyl-D-alanyl-D-alanine  (cyrosol)

400. Dipeptide transport via ABC system (ala-gly) (rxn05542), EC 3.6.3.23
   ATP [cyrosol] + H2O [cyrosol] + L-alanylglycine [extracellular] -> H+ [cyrosol] + ADP [cyrosol] + Phosphate [cyrosol] + L-alanylglycine [cyrosol]

401. 3-Hydroxy-2-methylpropanoate:NAD+ oxidoreductase (rxn01480), EC 1.1.1.31
   NAD + 3-Hydroxyisobutyrate <-> H+ + NADH + 3-Oxo-2-methylpropanoate  (cyrosol)

402. MOPS transport via ABC system (rxn05620)
   ATP [cyrosol] + H2O [cyrosol] + MOPS [extracellular] -> H+ [cyrosol] + ADP [cyrosol] + Phosphate [cyrosol] + MOPS [cyrosol]

403. D-Galactose ABC transport (rxn05162)
   ATP [cyrosol] + H2O [cyrosol] + Galactose [extracellular] -> H+ [cyrosol] + ADP [cyrosol] + Phosphate [cyrosol] + Galactose [cyrosol]

404. Cob(1)alamin transport via ABC system (rxn10147), EC 3.6.3.33
   ATP [cyrosol] + H2O [cyrosol] + Cbl [extracellular] -> H+ [cyrosol] + ADP [cyrosol] + Phosphate [cyrosol] + Cbl [cyrosol]

405. Thiamine transport in via proton symport (rxn09657)
   H+ [extracellular] + Thiamin [extracellular] <-> H+ [cyrosol] + Thiamin [cyrosol]

406. aldehyde dehydrogenase (aminoacetaldehyde, NAD) (rxn05735)
   H2O + NAD + Aminoacetaldehyde -> Glycine + 2 H+ + NADH  (cyrosol)

407. Proton sodium antiport (rxn05209)
   H+ [cyrosol] + Na+ [extracellular] <-> Na+ [cyrosol] + H+ [extracellular]

408. Dipeptide transport via ABC system (gly-met) (rxn05535), EC 3.6.3.23
   ATP [cyrosol] + H2O [cyrosol] + Gly-Met [extracellular] -> H+ [cyrosol] + ADP [cyrosol] + Phosphate [cyrosol] + Gly-Met [cyrosol]

409. Uracil ion-coupled transport (rxn05197), EC 2.A.40.-.-
   H+ [extracellular] + Uracil [extracellular] <-> H+ [cyrosol] + Uracil [cyrosol]

410. Lead (Pb+2) ABC transporter (rxn10344)
   ATP [cyrosol] + H2O [cyrosol] + Pb [cyrosol] -> H+ [cyrosol] + ADP [cyrosol] + Phosphate [cyrosol] + Pb [extracellular]

411. Nitrate reductase (Ubiquinol-8) (rxn10120), EC 1.7.99.4
   2 H+ [cyrosol] + Ubiquinol-8 [cyrosol] + Nitrate [cyrosol] -> H2O [cyrosol] + 2 H+ [extracellular] + Ubiquinone-8 [cyrosol] + Nitrite [cyrosol]

412. Maltose-ABC transport (rxn05170), EC 3.6.3.18, 3.6.3.19, 3.A.1.1.-
   ATP [cyrosol] + H2O [cyrosol] + Maltose [extracellular] -> H+ [cyrosol] + ADP [cyrosol] + Phosphate [cyrosol] + Maltose [cyrosol]

413. Gly-Phe ABC transporters (rxn12850), EC 3.A.1.5.-
   ATP [cyrosol] + H2O [cyrosol] + Gly-Phe [extracellular] -> ADP [cyrosol] + Phosphate [cyrosol] + Gly-Phe [cyrosol]

414. Urea transport via facilitate diffusion (rxn05667)
   Urea [extracellular] <-> Urea [cyrosol]
   Genes: unknown gene

415. Cobalamin uptake in via ABC transport (rxn05515), EC 3.6.3.33
   ATP [cyrosol] + H2O [cyrosol] + Vitamin B12r [extracellular] -> H+ [cyrosol] + ADP [cyrosol] + Phosphate [cyrosol] + Vitamin B12r [cyrosol]

416. Dipeptide transport via ABC system (ala-thr) (rxn05545), EC 3.A.1.5.-
   ATP [cyrosol] + H2O [cyrosol] + ala-L-Thr-L [extracellular] -> H+ [cyrosol] + ADP [cyrosol] + ala-L-Thr-L [cyrosol] + Phosphate [cyrosol]

417. Dipeptide transport via ABC system (gly-pro-L) (rxn05538), EC 3.A.1.5.-
   ATP [cyrosol] + H2O [cyrosol] + gly-pro-L [extracellular] -> H+ [cyrosol] + ADP [cyrosol] + Phosphate [cyrosol] + gly-pro-L [cyrosol]

418. aminopeptidase (rxn12638)
   H2O + gly-pro-L -> Glycine + H+ + L-Proline  (cyrosol)

419. allantoin transport in via proton symport (rxn05682)
   H+ [extracellular] + Allantoin [extracellular] <-> H+ [cyrosol] + Allantoin [cyrosol]

420. Allantoin amidohydrolase (rxn01748), EC 3.5.2.5
   H2O + Allantoin <-> H+ + Allantoate  (cyrosol)

421. Pyrophosphate phosphohydrolase (rxn00001), EC 3.6.1.1
   H2O + PPi -> 2 H+ + 2 Phosphate  (cyrosol)

422. Maltodextrin glucosidase (dextrin) (rxn09989)
   5 H2O + Dextrin -> 6 D-Glucose  (cyrosol)

423. riboflavin transport in/out via proton symport (rxn05645)
   H+ [extracellular] + Riboflavin [extracellular] <-> H+ [cyrosol] + Riboflavin [cyrosol]

424. magnesium transport via ABC system (rxn10571), EC 3.6.3.2
   ATP [cyrosol] + H2O [cyrosol] + Mg [extracellular] -> H+ [cyrosol] + ADP [cyrosol] + Phosphate [cyrosol] + Mg [cyrosol]
   Genes: unknown gene

425. Fe3+-ABC transport (rxn05195), EC 3.6.3.30
   ATP [cyrosol] + H2O [cyrosol] + fe3 [extracellular] -> H+ [cyrosol] + ADP [cyrosol] + Phosphate [cyrosol] + fe3 [cyrosol]
   Genes: unknown gene

426. rxn04132
   H2O + 5-Hydroxyisourate -> CO2 + (R)-Allantoin  (cyrosol)
   Genes: unknown gene

427. rxn04133
   H2O + 5-Hydroxyisourate -> CO2 + Allantoin  (cyrosol)
   Genes: unknown gene

428. H2Ot5 (rxn05319)
   H2O [cyrosol] -> H2O [extracellular]
   Genes: unknown gene

429. CO2 transport via diffusion (rxn05467)
   CO2 [extracellular] <-> CO2 [cyrosol]
   Genes: unknown gene

430. O2 transport via diffusion (rxn05468)
   O2 [extracellular] <-> O2 [cyrosol]
   Genes: unknown gene

431. L-2-amino-3-oxobutanoate decarboxylation (spontaneous) (rxn02666)
   H+ + L-2-Amino-acetoacetate -> CO2 + Aminoacetone  (cyrosol)
   Genes: unknown gene

432. Ethanolamine:oxygen oxidoreductase (deaminating) (rxn01072), EC 1.4.3.8
   NH3 + H2O2 + Glycolaldehyde -> H2O + O2 + Aminoethanol  (cyrosol)
   Genes: unknown gene

433. cobalt transport in/out via permease (no H+) (rxn10474)
   Co2+ [extracellular] -> Co2+ [cyrosol]
   Genes: unknown gene

434. (E)-nonaprenyl-diphosphate:isopentenyl-diphosphatenonaprenyltranstransferase (rxn14012), EC 2.5.1.-
   PPi + all trans Decaprenyl diphosphate -> Isopentenyldiphosphate + Solanesyl diphosphate  (cyrosol)
   Genes: unknown gene

435. PPTT (rxn03892), EC 2.5.1.-
   Isopentenyldiphosphate + pendp -> PPi + all-trans-Hexaprenyl diphosphate  (cyrosol)

436. trans-hexaprenyltranstransferase (rxn03891), EC 2.5.1.-
   Isopentenyldiphosphate + all-trans-Hexaprenyl diphosphate -> PPi + all-trans-Heptaprenyl diphosphate  (cyrosol)

437. GGTT (rxn05287), EC 2.5.1.81
   Isopentenyldiphosphate + Geranylgeranyl diphosphate -> PPi + pendp  (cyrosol)

438. Farnesyl diphosphate:Isopentenyl diphosphate farnesyl transferase (rxn03843), EC 2.5.1.-
   Isopentenyldiphosphate + Farnesyldiphosphate -> PPi + trans,trans,cis-Geranylgeranyl diphosphate  (cyrosol)

439. (E)-octaprenyl-diphosphate:isopentenyl-diphosphate (rxn05028), EC 2.5.1.11
   PPi + Solanesyl diphosphate -> Isopentenyldiphosphate + Farnesylfarnesylgeraniol  (cyrosol)
   Genes: unknown gene

440. 1,4-dihydroxy-2-naphthoate octaprenyltransferase (rxn08333), EC 2.5.1.74
   H+ + Farnesylfarnesylgeraniol + 1-4-Dihydroxy-2-naphthoate -> CO2 + PPi + 2-Demethylmenaquinol 8  (cyrosol)
   Genes: unknown gene

441. 2-octaprenylphenol hydroxylase (rxn12225)
   O2 + 2 2-Octaprenylphenol -> 2 2-Octaprenyl-6-hydroxyphenol  (cyrosol)
   Genes: unknown gene

442. isochorismate:2-oxoglutarate:cyclodienyltransferase(decarboxylating, (rxn04675), EC 2.5.1.64
   H+ + 2-Oxoglutarate + Isochorismate -> CO2 + Pyruvate + SHCHC  (cyrosol)
   Genes: unknown gene

443. L-lysine reversible transport via proton symport (rxn09674)
   H+ [extracellular] + L-Lysine [extracellular] -> H+ [cyrosol] + L-Lysine [cyrosol]
   Genes: unknown gene

444. 4-amino-2-methyl-5-phosphomethylpyrimidine synthetase (rxn08131)
   H2O + NAD + AIR -> 4 H+ + 2 Formate + NADH + 4-Amino-5-phosphomethyl-2-methylpyrimidine  (cyrosol)
   Genes: unknown gene

445. Octadecanoate transport via proton symport (rxn10161)
   H+ [extracellular] + ocdca [extracellular] -> H+ [cyrosol] + ocdca [cyrosol]
   Genes: unknown gene

446. Lactose transport via proton symport (rxn10169)
   H+ [extracellular] + LACT [extracellular] -> H+ [cyrosol] + LACT [cyrosol]
   Genes: unknown gene

447. L-Arginine,NADPH:oxygen oxidoreductase (nitric-oxide-forming) (rxn00399), EC 1.14.13.39
   H+ + 2 H2O + NADP + 2 Citrulline + 2 NO -> 2 L-Arginine + NADPH + 3 O2  (cyrosol)
   Genes: unknown gene

448. arginine/ornithine antiporter (rxn10131)
   Ornithine [cyrosol] + L-Arginine [extracellular] <-> L-Arginine [cyrosol] + Ornithine [extracellular]

449. ornithine transport via diffusion (extracellular to periplasm) (rxn10824)
   Ornithine [extracellular] -> Ornithine [cyrosol]
   Genes: unknown gene

450. hydrogen:NADP+ oxidoreductase (rxn07200), EC 1.12.1.2
   H+ + NADPH -> NADP + H2  (cyrosol)
   Genes: unknown gene

451. 2-octaprenyl-6-methoxyphenol hydroxylase (rxn12224)
   O2 + 2-Octaprenyl-6-methoxyphenol -> H2O + 2-Octaprenyl-6-methoxy-1,4-benzoquinone  (cyrosol)
   Genes: unknown gene

452. isoheptadecanoyl-UDP-glucosyltransferase (monoglucosyl) (rxn10283)
   1,2-Diisoheptadecanoyl-sn-glycerol + UDP-glucose -> UDP + Monoglucosyl-1,2 diisoheptadecanoylglycerol  (cyrosol)
   Genes: unknown gene

453. isoheptadecanoyl-UDP-glucosyltransferase (diglucosyl) (rxn10274)
   UDP-glucose + Monoglucosyl-1,2 diisoheptadecanoylglycerol -> UDP + Diglucosyl-1,2 diisoheptadecanoylglycerol  (cyrosol)
   Genes: unknown gene

454. isoheptadecanoyl-lipoteichoic acid synthesis (n=24), linked, unsubstituted (rxn10292), EC 2.7.8.12
   24 CDPglycerol + Diglucosyl-1,2 diisoheptadecanoylglycerol -> 24 CMP + Isoheptadecanoyllipoteichoic acid (n=24), linked, unsubstituted  (cyrosol)
   Genes: unknown gene

455. isoheptadecanoyl-lipoteichoic acid synthesis (n=24), linked, N-acetylglucosamine substituted (rxn10310), EC 2.7.8.-
   24 UDP-N-acetylglucosamine + Isoheptadecanoyllipoteichoic acid (n=24), linked, unsubstituted -> 24 UDP + Isoheptadecanoyllipoteichoic acid (n=24), linked, N-acetyl-D-glucosamine  (cyrosol)
   Genes: unknown gene

456. isoheptadecanoyl-lipoteichoic acid synthesis (n=24), unlinked, D-alanine substituted (rxn10319)
   24 ATP + 24 D-Alanine + Isoheptadecanoyllipoteichoic acid (n=24), linked, unsubstituted -> 24 PPi + 24 AMP + Isoheptadecanoyllipoteichoic acid (n=24), linked, D-alanine substituted  (cyrosol)
   Genes: unknown gene

457. isoheptadecanoyl-lipoteichoic acid synthesis (n=24), linked, glucose substituted (rxn10301), EC 2.4.1.52
   24 UDP-glucose + Isoheptadecanoyllipoteichoic acid (n=24), linked, unsubstituted -> 24 UDP + Isoheptadecanoyllipoteichoic acid (n=24), linked, glucose substituted  (cyrosol)
   Genes: unknown gene

458. (S)-3-methyl-2-oxopentanoate:NAD+ 2-oxidoreductase (rxn02269), EC 1.2.1.25
   CoA + NAD + 3MOP -> CO2 + NADH + 2-Methylbutyryl-CoA  (cyrosol)
   Genes: unknown gene

459. anteisoheptadecanoyl-UDP-glucosyltransferase (monoglucosyl) (rxn10284)
   UDP-glucose + 1,2-Dianteisoheptadecanoyl-sn-glycerol -> UDP + Monoglucosyl-1,2 dianteisoheptadecanoylglycerol  (cyrosol)
   Genes: unknown gene

460. anteisoheptadecanoyl-UDP-glucosyltransferase (diglucosyl) (rxn10275)
   UDP-glucose + Monoglucosyl-1,2 dianteisoheptadecanoylglycerol -> UDP + Diglucosyl-1,2 dianteisoheptadecanoylglycerol  (cyrosol)
   Genes: unknown gene

461. anteisoheptadecanoyl-lipoteichoic acid synthesis (n=24), linked, unsubstituted (rxn10293), EC 2.7.8.12
   24 CDPglycerol + Diglucosyl-1,2 dianteisoheptadecanoylglycerol -> 24 CMP + Anteisoheptadecanoyllipoteichoic acid (n=24), linked, unsubstituted  (cyrosol)
   Genes: unknown gene

462. anteisoheptadecanoyl-lipoteichoic acid synthesis (n=24), unlinked, D-alanine substituted (rxn10320)
   24 ATP + 24 D-Alanine + Anteisoheptadecanoyllipoteichoic acid (n=24), linked, unsubstituted -> 24 PPi + 24 AMP + Anteisoheptadecanoyllipoteichoic acid (n=24), linked, D-alanine substituted  (cyrosol)
   Genes: unknown gene

463. anteisoheptadecanoyl-lipoteichoic acid synthesis (n=24), linked, glucose substituted (rxn10302), EC 2.4.1.52
   24 UDP-glucose + Anteisoheptadecanoyllipoteichoic acid (n=24), linked, unsubstituted -> 24 UDP + Anteisoheptadecanoyllipoteichoic acid (n=24), linked, glucose substituted  (cyrosol)
   Genes: unknown gene

464. anteisoheptadecanoyl-lipoteichoic acid synthesis (n=24), linked, N-acetylglucosamine substituted (rxn10311), EC 2.7.8.-
   24 UDP-N-acetylglucosamine + Anteisoheptadecanoyllipoteichoic acid (n=24), linked, unsubstituted -> 24 UDP + Anteisoheptadecanoyllipoteichoic acid (n=24), linked, N-acetyl-D-glucosamine  (cyrosol)
   Genes: unknown gene

465. stearoyl-UDP-glucosyltransferase (monoglucosyl) (rxn10282)
   1,2-Diacyl-sn-glycerol dioctadecanoyl + UDP-glucose -> UDP + Monoglucosyl-1,2 distearoylglycerol  (cyrosol)
   Genes: unknown gene

466. stearoyl-UDP-glucosyltransferase (diglucosyl) (rxn10273)
   UDP-glucose + Monoglucosyl-1,2 distearoylglycerol -> UDP + Diglucosyl-1,2 distearoylglycerol  (cyrosol)
   Genes: unknown gene

467. stearoyl-lipoteichoic acid synthesis (n=24), linked, unsubstituted (rxn10291), EC 2.7.8.12
   24 CDPglycerol + Diglucosyl-1,2 distearoylglycerol -> 24 CMP + Stearoyllipoteichoic acid (n=24), linked, unsubstituted  (cyrosol)
   Genes: unknown gene

468. stearoyl-lipoteichoic acid synthesis (n=24), linked, glucose substituted (rxn10300), EC 2.4.1.52
   24 UDP-glucose + Stearoyllipoteichoic acid (n=24), linked, unsubstituted -> 24 UDP + Stearoyllipoteichoic acid (n=24), linked, glucose substituted  (cyrosol)
   Genes: unknown gene

469. stearoyl-lipoteichoic acid synthesis (n=24), unlinked, D-alanine substituted (rxn10318)
   24 ATP + 24 D-Alanine + Stearoyllipoteichoic acid (n=24), linked, unsubstituted -> 24 PPi + 24 AMP + Stearoyllipoteichoic acid (n=24), linked, D-alanine substituted  (cyrosol)
   Genes: unknown gene

470. stearoyl-lipoteichoic acid synthesis (n=24), linked, N-acetylglucosamine substituted (rxn10309), EC 2.7.8.-
   24 UDP-N-acetylglucosamine + Stearoyllipoteichoic acid (n=24), linked, unsubstituted -> 24 UDP + Stearoyllipoteichoic acid (n=24), linked, N-acetyl-D-glucosamine  (cyrosol)
   Genes: unknown gene

471. L-tryptophan transport in via proton symport (rxn05663), EC 2.A.3.1.-
   H+ [extracellular] + L-Tryptophan [extracellular] -> H+ [cyrosol] + L-Tryptophan [cyrosol]
   Genes: unknown gene

472. L-methionine transport out via proton antiport (rxn05615)
   H+ [cyrosol] + L-Methionine [extracellular] -> L-Methionine [cyrosol] + H+ [extracellular]
   Genes: unknown gene

473. PHEt6 (rxn05306), EC 2.A.3.1.-
   H+ [extracellular] + L-Phenylalanine [extracellular] -> H+ [cyrosol] + L-Phenylalanine [cyrosol]
   Genes: unknown gene

474. NCAIR synthetase and NCAIR mutase (rxn05229)
   ATP + AIR + H2CO3 -> H+ + ADP + Phosphate + 5'-Phosphoribosyl-4-carboxy-5-aminoimidazole  (cyrosol)
   Genes: unknown gene

475. bicarbonate transport (Na/HCO3 cotransport) (rxn12800)
   Na+ [cyrosol] + H2CO3 [cyrosol] -> Na+ [extracellular] + H2CO3 [extracellular]
   Genes: unknown gene

476. Nitrogen:(NAD) oxidoreductase (N2O-forming) (rxn11937), EC 1.7.99.6
   H2O + NAD + N2 -> NADH + Nitrous oxide  (cyrosol)
   Genes: unknown gene

477. O-Succinylbenzoyl-CoA 1,4-dihydroxy-2-naphthoate-lyase (rxn02898), EC 4.1.3.36
   Succinylbenzoyl-CoA -> CoA + 1-4-Dihydroxy-2-naphthoate  (cyrosol)
   Genes: unknown gene

478. TECA4S (rxn10197)
   H2O + 30 UDP-N-acetyl-D-galactosamine + 30 UDP-glucose -> 30 UMP + 30 UDP + tcam  (cyrosol)
   Genes: unknown gene

479. EX_cys_L_e (rxn10998)
   L-Cysteine [extracellular] -> L-Cysteine [cyrosol]
   Genes: unknown gene

480. TYRt6 (rxn05301), EC 2.A.3.1.-
   H+ [extracellular] + L-Tyrosine [extracellular] -> H+ [cyrosol] + L-Tyrosine [cyrosol]
   Genes: unknown gene

481. ZN2t4 (rxn05315)
   H+ [cyrosol] + K+ [cyrosol] + Zn2+ [extracellular] -> H+ [extracellular] + K+ [extracellular] + Zn2+ [cyrosol]
   Genes: unknown gene

482. 4-Methyl-2-oxopentanoate:NAD+ oxidoreductase (rxn01207), EC 1.2.1.25
   CoA + NAD + 4MOP -> CO2 + NADH + Isovaleryl-CoA  (cyrosol)
   Genes: unknown gene

483. calcium transport in/out via proton antiporter (rxn05514), EC 2.A.19.-.-
   H+ [cyrosol] + Ca2+ [extracellular] -> H+ [extracellular] + Ca2+ [cyrosol]
   Genes: unknown gene

484. manganese transport in via proton symport (rxn05618), EC 2.A.55.-.-
   H+ [extracellular] + Mn2+ [extracellular] -> H+ [cyrosol] + Mn2+ [cyrosol]
   Genes: unknown gene

485. glycogen synthase (ADPGlc) (rxn08615), EC 2.4.1.21
   ADPglucose + glycogen(n-1) <-> ADP + Glycogen  (cyrosol)

486. cpd00155 phosphorylase (rxn05740), EC 2.4.1.1
   H+ + Phosphate + Glycogen <-> Glucose-1-phosphate + glycogen(n-1)  (cyrosol)

487. D-Ribose ABC transport (rxn05160), EC 3.6.3.17
   ATP [cyrosol] + H2O [cyrosol] + D-Ribose [extracellular] -> H+ [cyrosol] + ADP [cyrosol] + Phosphate [cyrosol] + D-Ribose [cyrosol]

488. D-ribose transport out via ABC system (rxn05644), EC 3.A.1.2.-
   ATP [cyrosol] + H2O [cyrosol] + D-Ribose [cyrosol] -> H+ [cyrosol] + ADP [cyrosol] + Phosphate [cyrosol] + D-Ribose [extracellular]

489. Biotin synthase (rxn08180), EC 2.8.1.6
   S-Adenosyl-L-methionine + Dethiobiotin + S -> H+ + L-Methionine + 5'-Deoxyadenosine + BIOT  (cyrosol)

490. Copper transport via ABC system (rxn10481)
   ATP [cyrosol] + H2O [cyrosol] + Cu2+ [extracellular] -> H+ [cyrosol] + ADP [cyrosol] + Phosphate [cyrosol] + Cu2+ [cyrosol]

491. Copper export via ATPase (rxn05528), EC 3.6.3.4
   ATP [cyrosol] + H2O [cyrosol] + Cu2+ [cyrosol] -> H+ [cyrosol] + ADP [cyrosol] + Phosphate [cyrosol] + Cu2+ [extracellular]

492. Spermidine synthase (rxn13085)
   S-Adenosyl-L-methionine + Putrescine -> CO2 + 5-Methylthioadenosine + Spermidine  (cyrosol)
   Genes: unknown gene

493. S-Adenosyl-L-methionine hydrolase (rxn00125), EC 3.3.1.2
   H+ + L-Homoserine + 5-Methylthioadenosine -> H2O + S-Adenosyl-L-methionine  (cyrosol)
   Genes: unknown gene